One subsystem of 359787.11 (emmamglass/PATHGENN), a genome-scale metabolic model of Staphylococcus aureus subsp. aureus JH1: 17 reactions and 23 genes.
The model file names no subsystems; reactions are grouped by the subsystem or pathway that their identifiers have in BiGG, VMH, KEGG or MetaCyc, so a group may be only a fragment of its pathway.
Identifiers like lec:LGMK_02530 are KEGG genes, often of other species, which seem to stand in for this genome's matching genes.

reaction | equation | compartment | EC | gene rule | PMID
ASNN | L-Asparagine + H2O → NH3 + L-Aspartate | cytosol | 3.5.1.1, 3.5.1.38 | lec:LGMK_02530 or sau:SA1310 | -
2-oxoglutarate-glutamate aminotransferase | 2-Oxoglutarate + L-Aspartate ⇌ L-Glutamate + Oxaloacetate | cytosol | 2.6.1.1 | tphg:FUT81_09625 | -
Gaba Transaminase | 2-Oxoglutarate + GABA ⇌ 4-Oxobutanoate + L-Glutamate | cytosol | 2.6.1.19 | sau:SA2397 | -
GOGAT | NADP + 2 L-Glutamate ⇌ NADPH + 2-Oxoglutarate + L-Glutamine + H+ | cytosol | 1.4.1.13 | sah:SaurJH1_0506 or sau:SA0431 | -
Glutamate Dehydrogenase 2 | H2O + NADP + L-Glutamate ⇌ NADPH + NH3 + 2-Oxoglutarate + H+ | cytosol | 1.4.1.3, 1.4.1.4 | sah:SaurJH1_0506 or sau:SA0431 | -
2-Oxoglutaramate amidohydrolase | 2-Oxoglutaramate + H2O ⇌ NH3 + 2-Oxoglutarate | cytosol | 3.5.1.-, 3.5.1.111, 3.5.1.3 | sau:SA1841 | -
L-Glutamate:NAD+ oxidoreductase (deaminating) | H2O + NAD + L-Glutamate ⇌ NADH + NH3 + 2-Oxoglutarate + H+ | cytosol | 1.4.1.2, 1.4.1.3, 1.4.1.4 | sau:SA0819 | -
GLUN | H2O + L-Glutamine → NH3 + L-Glutamate | cytosol | 3.5.1.2, 3.5.1.38, 6.3.5.4 | aarg:Aargi30884_09510 or sau:SA1045 or haxi:HAALTHF_04080n or sau:SA1046 | -
(S)-1-Pyrroline-5-Carboxylate:Nadp+ Oxidoreductase | 2 H2O + NADP + 1-Pyrroline-5-carboxylate ⇌ NADPH + L-Glutamate + H+ | cytosol | 1.5.1.12 | sau:SA2341 or let:O77CONTIG1_03057 | -
1-Pyrroline-5-Carboxylate Dehydrogenase | 2 H2O + NAD + 1-Pyrroline-5-carboxylate ⇌ NADH + L-Glutamate + H+ | cytosol | 1.5.1.12 | sau:SA2341 or let:O77CONTIG1_03057 | -
Glutamate-Ammonia Ligase | ATP + NH3 + L-Glutamate → ADP + Phosphate + L-Glutamine + H+ | cytosol | 6.3.1.2 | sau:SA1150 | -
Glucosamine--Fructose-6-Phosphate Aminotransferase (Isomerizing) | L-Glutamine + D-fructose-6-phosphate ⇌ L-Glutamate + D-Glucosamine phosphate | cytosol | 2.6.1.16 | sau:SA1959 | -
2-Oxosuccinamate amidohydrolase | 2-Oxosuccinamate + H2O ⇌ NH3 + Oxaloacetate | cytosol | 3.5.1.-, 3.5.1.3 | sau:SA1841 | -
ARGSS | ATP + L-Aspartate + Citrulline → L-Argininosuccinate + PPi + AMP + 2 H+ | cytosol | 6.3.4.5 | sau:SA0822 | -
2-(Nomega-L-arginino)succinate arginine-lyase (fumarate-forming) | L-Argininosuccinate ⇌ L-Arginine + Fumarate | cytosol | 4.3.2.1 | cbol:CGC65_22565 or sau:SA0821 | -
Alanine--Glyoxylate Aminotransferase | L-Alanine + Glyoxalate ⇌ Pyruvate + Glycine | cytosol | 2.6.1.44 | zdf:AN401_02935 | -
L-Alanine:NAD+ oxidoreductase (deaminating) | H2O + NAD + L-Alanine ⇌ NADH + NH3 + Pyruvate + H+ | cytosol | 1.4.1.1 | ave:Arcve_0937 or sah:SaurJH1_1800 or sau:SA1272 | -

Genes: aarg:Aargi30884_09510, sau:SA1045, haxi:HAALTHF_04080n, sau:SA1046, tphg:FUT81_09625, lec:LGMK_02530, sau:SA1310, sau:SA0822, zdf:AN401_02935, sau:SA2397, ave:Arcve_0937, sah:SaurJH1_1800, sau:SA1272, sah:SaurJH1_0506, sau:SA0431, sau:SA1841, sau:SA0819, sau:SA2341, let:O77CONTIG1_03057, sau:SA1150, sau:SA1959, cbol:CGC65_22565, sau:SA0821

Subsystem: Alanine, aspartate and glutamate metabolism